GCF_964246075.1 (pascalaldo/bigg_models_data): Nitrogen metabolism
Organism: an organism or community that the file does not name
5 reactions and 5 genes.
The model file names no subsystems; reactions are grouped by the subsystem or pathway that their identifiers have in BiGG, VMH, KEGG or MetaCyc, so a group may be only a fragment of its pathway.

- Allantoin + H2O => Allantoate + H+ in the cytosol. Allantoinase (EC 3.5.2.5), encoded by CLOINNGCF_964246075_18085 or CLOINNGCF_964246075_20025. Rhea 30819, 30820; MetaNetX MNXR95769.
- H+ + Nicotinamide adenine dinucleotide - reduced + 2 Nitric oxide => H2O + Nitrous oxide + Nicotinamide adenine dinucleotide in the cytosol. NADH:flavorubredoxin oxidoreductase (EC 1.7.1.14), encoded by CLOINNGCF_964246075_07635 or CLOINNGCF_964246075_08175. Rhea 29607, 29608; KEGG R02492; MetaNetX MNXR101954.
- H+ + Nitrous oxide + Nicotinamide adenine dinucleotide - reduced => H2O + Nitrogen + Nicotinamide adenine dinucleotide in the cytosol. Nitrous oxide reductase (nadh) (EC 1.7.99.6), no gene assigned. MetaNetX MNXR101796.
- 5 H+ + 3 Nicotinamide adenine dinucleotide phosphate - reduced + Nitrite => 2 H2O + 3 Nicotinamide adenine dinucleotide phosphate + Ammonium in the cytosol. Nitrite Reductase (NADPH) (EC 1.7.1.4), encoded by CLOINNGCF_964246075_15010. Rhea 24632, 24633; KEGG R00789; MetaNetX MNXR102063.
- H2O + 2 H+ + (-)-Ureidoglycolate => CO2 + Glyoxylate + 2 Ammonium in the cytosol. Ureidoglycolate hydrolase (EC 3.5.1.116, 3.5.3.19), no gene assigned. Rhea 19809, 19810; KEGG R00469; MetaNetX MNXR105091.